One subsystem of BF_BR_Cellulose (itsamit/BovineGut), a genome-scale metabolic model of an organism or community that the file does not name: 12 reactions and 2 genes.
The model file names no subsystems; reactions are grouped by the subsystem or pathway that their identifiers have in BiGG, VMH, KEGG or MetaCyc, so a group may be only a fragment of its pathway.

1. hydroxycinnamoyl CoA anthocyanidin 3 5 diglucoside 5 O glucoside 6 O hydroxycinnamoyltransferase, EC 2.3.1.153
   4-Coumaroyl-CoA + Pelargonin ⇌ Pelargonidin 3-O-beta-D-glucoside 5-O-(6-coumaroyl-beta-D-glucoside) + CoA  (c0br)
   Genes: fig|6666666.1104739.peg.352

2. hydroxycinnamoyl CoA anthocyanidin 3 5 diglucoside 5 O glucoside 6 O hydroxycinnamoyltransferase, EC 2.3.1.153
   Caffeoyl-CoA + Cyanin ⇌ Cyanidin 3-glucoside 5-caffeoylglucoside + CoA  (c0br)
   Genes: fig|6666666.1104739.peg.352

3. hydroxycinnamoyl CoA anthocyanidin 3 5 diglucoside 5 O glucoside 6 O hydroxycinnamoyltransferase, EC 2.3.1.153
   Delphin + Caffeoyl-CoA ⇌ Delphinidin 3-glucoside 5-caffoyl-glucoside + CoA  (c0br)
   Genes: fig|6666666.1104739.peg.352

4. hydroxycinnamoyl CoA anthocyanidin 3 5 diglucoside 5 O glucoside 6 O hydroxycinnamoyltransferase, EC 2.3.1.153
   4-Coumaroyl-CoA + Delphin ⇌ Delphinidin 3-O-beta-D-glucoside 5-O-(6-coumaroyl-beta-D-glucoside) + CoA  (c0br)
   Genes: fig|6666666.1104739.peg.352

5. hydroxycinnamoyl CoA anthocyanidin 3 5 diglucoside 5 O glucoside 6 O hydroxycinnamoyltransferase, EC 2.3.1.153
   Caffeoyl-CoA + Pelargonin ⇌ Pelargonidin 3-glucoside 5-caffeoylglucoside + CoA  (c0br)
   Genes: fig|6666666.1104739.peg.352

6. hydroxycinnamoyl CoA anthocyanidin 3 5 diglucoside 5 O glucoside 6 O hydroxycinnamoyltransferase, EC 2.3.1.153
   4-Coumaroyl-CoA + Cyanin ⇌ Cyanidin 3-O-beta-D-glucoside 5-O-(6-coumaroyl-beta-D-glucoside) + CoA  (c0br)
   Genes: fig|6666666.1104739.peg.352

7. hydroxycinnamoyl CoA anthocyanidin 3 5 diglucoside 5 O glucoside 6 O hydroxycinnamoyltransferase, EC 2.3.1.153
   4-Coumaroyl-CoA + Pelargonin ⇌ Pelargonidin 3-O-beta-D-glucoside 5-O-(6-coumaroyl-beta-D-glucoside) + CoA  (c0bf)
   Genes: fig|6666666.1032887.peg.15

8. hydroxycinnamoyl CoA anthocyanidin 3 5 diglucoside 5 O glucoside 6 O hydroxycinnamoyltransferase, EC 2.3.1.153
   Caffeoyl-CoA + Cyanin ⇌ Cyanidin 3-glucoside 5-caffeoylglucoside + CoA  (c0bf)
   Genes: fig|6666666.1032887.peg.15

9. hydroxycinnamoyl CoA anthocyanidin 3 5 diglucoside 5 O glucoside 6 O hydroxycinnamoyltransferase, EC 2.3.1.153
   Delphin + Caffeoyl-CoA ⇌ Delphinidin 3-glucoside 5-caffoyl-glucoside + CoA  (c0bf)
   Genes: fig|6666666.1032887.peg.15

10. hydroxycinnamoyl CoA anthocyanidin 3 5 diglucoside 5 O glucoside 6 O hydroxycinnamoyltransferase, EC 2.3.1.153
   4-Coumaroyl-CoA + Delphin ⇌ Delphinidin 3-O-beta-D-glucoside 5-O-(6-coumaroyl-beta-D-glucoside) + CoA  (c0bf)
   Genes: fig|6666666.1032887.peg.15

11. hydroxycinnamoyl CoA anthocyanidin 3 5 diglucoside 5 O glucoside 6 O hydroxycinnamoyltransferase, EC 2.3.1.153
   Caffeoyl-CoA + Pelargonin ⇌ Pelargonidin 3-glucoside 5-caffeoylglucoside + CoA  (c0bf)
   Genes: fig|6666666.1032887.peg.15

12. hydroxycinnamoyl CoA anthocyanidin 3 5 diglucoside 5 O glucoside 6 O hydroxycinnamoyltransferase, EC 2.3.1.153
   4-Coumaroyl-CoA + Cyanin ⇌ Cyanidin 3-O-beta-D-glucoside 5-O-(6-coumaroyl-beta-D-glucoside) + CoA  (c0bf)
   Genes: fig|6666666.1032887.peg.15

Genes: fig|6666666.1104739.peg.352, fig|6666666.1032887.peg.15

Subsystem: Anthocyanin biosynthesis